ecModel (SysBioChalmers/EnzymeConstrained_humanModels): Nucleotide metabolism (part 1 of 3)
Organism: Homo sapiens
575 reactions and 173 genes.

- guanosine + H2O → NH3 + xanthosine in the cytosol. HMR_5394 (EC 3.5.4.15), no gene assigned.
- ATP + inosine → ADP + H+ + IMP in the mitochondria. HMR_8484, no gene assigned.
- ATP [mitochondria] + H2O [mitochondria] + 6.6934e-07 prot_Q9BY32 [extracellular] → AMP [mitochondria] + H+ [mitochondria] + PPi [mitochondria]. (No1), encoded by ITPA.
- ADP + H2O → pmet_HMR_3999 in the extracellular. (arm), encoded by ENTPD1 or ENTPD3 or ENTPD8.
- 3.5935e-06 prot_P49961 + pmet_HMR_3999 → AMP + H+ + Pi in the extracellular. (No1), encoded by ENTPD1.
- 3.5935e-06 prot_O75355 + pmet_HMR_3999 → AMP + H+ + Pi in the extracellular. (No2), encoded by ENTPD3.
- 3.5935e-06 prot_Q5MY95 + pmet_HMR_3999 → AMP + H+ + Pi in the extracellular. (No3), encoded by ENTPD8.
- ATP [cytosol] + thymidine [cytosol] + 9.8503e-07 prot_P04183 [extracellular] → ADP [cytosol] + dTMP [cytosol] + H+ [cytosol]. (No1), encoded by TK1.
- H2O + UTP → pmet_HMR_4061 in the extracellular. (arm), encoded by ENTPD1 or ENTPD3 or ENTPD8.
- 2.6864e-06 prot_P49961 + pmet_HMR_4061 → H+ + Pi + UDP in the extracellular. (No1), encoded by ENTPD1.
- 2.6864e-06 prot_O75355 + pmet_HMR_4061 → H+ + Pi + UDP in the extracellular. (No2), encoded by ENTPD3.
- 2.6864e-06 prot_Q5MY95 + pmet_HMR_4061 → H+ + Pi + UDP in the extracellular. (No3), encoded by ENTPD8.
- adenosine + ATP → pmet_HMR_4083 in the mitochondria. (arm), encoded by ADK or DCK.
- 0.00055556 prot_P55263 [extracellular] + pmet_HMR_4083 [mitochondria] → ADP [mitochondria] + AMP [mitochondria] + H+ [mitochondria]. (No1), encoded by ADK.
- 0.00069444 prot_P27707 [extracellular] + pmet_HMR_4083 [mitochondria] → ADP [mitochondria] + AMP [mitochondria] + H+ [mitochondria]. (No2), encoded by DCK.
- GTP + H2O → pmet_HMR_4136 in the extracellular. (arm), encoded by ENTPD2 or DNM2 or DNM1L or EEF1A2 or DNM1 or ENTPD1 or EFL1 or EEF1A1 or GFM2 or EEF2 or ENTPD3 or GFM1 or CANT1 or TUFM or ENTPD5 or ENTPD8 or ENTPD4 or ENTPD6 or DNM3.
- 0.03655 prot_Q9Y5L3 + pmet_HMR_4136 → GDP + H+ + Pi in the extracellular. (No1), encoded by ENTPD2.
- pmet_HMR_4136 + 0.00015873 prot_P50570 → GDP + H+ + Pi in the extracellular. (No2), encoded by DNM2.
- pmet_HMR_4136 + 0.00015873 prot_O00429 → GDP + H+ + Pi in the extracellular. (No3), encoded by DNM1L.
- pmet_HMR_4136 + 0.00015873 prot_Q05639 → GDP + H+ + Pi in the extracellular. (No4), encoded by EEF1A2.
- pmet_HMR_4136 + 0.00015873 prot_Q05193 → GDP + H+ + Pi in the extracellular. (No5), encoded by DNM1.
- 3.4336e-06 prot_P49961 + pmet_HMR_4136 → GDP + H+ + Pi in the extracellular. (No6), encoded by ENTPD1.
- pmet_HMR_4136 + 0.00015873 prot_Q7Z2Z2 → GDP + H+ + Pi in the extracellular. (No7), encoded by EFL1.
- pmet_HMR_4136 + 0.00015873 prot_P68104 → GDP + H+ + Pi in the extracellular. (No8), encoded by EEF1A1.
- pmet_HMR_4136 + 0.00015873 prot_Q969S9 → GDP + H+ + Pi in the extracellular. (No9), encoded by GFM2.
- pmet_HMR_4136 + 0.00015873 prot_P13639 → GDP + H+ + Pi in the extracellular. (No10), encoded by EEF2.
- 3.4336e-06 prot_O75355 + pmet_HMR_4136 → GDP + H+ + Pi in the extracellular. (No11), encoded by ENTPD3.
- pmet_HMR_4136 + 0.00015873 prot_Q96RP9 → GDP + H+ + Pi in the extracellular. (No12), encoded by GFM1.
- 1.1671e-06 prot_Q8WVQ1 + pmet_HMR_4136 → GDP + H+ + Pi in the extracellular. (No13), encoded by CANT1.
- pmet_HMR_4136 + 0.00015873 prot_P49411 → GDP + H+ + Pi in the extracellular. (No14), encoded by TUFM.
- 7.2527e-08 prot_O75356 + pmet_HMR_4136 → GDP + H+ + Pi in the extracellular. (No15), encoded by ENTPD5.
- 3.4336e-06 prot_Q5MY95 + pmet_HMR_4136 → GDP + H+ + Pi in the extracellular. (No16), encoded by ENTPD8.
- 1.1671e-06 prot_Q9Y227 + pmet_HMR_4136 → GDP + H+ + Pi in the extracellular. (No17), encoded by ENTPD4.
- 1.1671e-06 prot_O75354 + pmet_HMR_4136 → GDP + H+ + Pi in the extracellular. (No18), encoded by ENTPD6.
- pmet_HMR_4136 + 0.00015873 prot_Q9UQ16 → GDP + H+ + Pi in the extracellular. (No19), encoded by DNM3.
- ATP + cytidine → pmet_HMR_4180 in the cytosol. (arm), encoded by UCK1 or UCK2 or UCKL1.
- 8.6806e-05 prot_Q9HA47 [extracellular] + pmet_HMR_4180 [cytosol] → ADP [cytosol] + CMP [cytosol] + H+ [cytosol]. (No1), encoded by UCK1.
- 8.6806e-05 prot_Q9BZX2 [extracellular] + pmet_HMR_4180 [cytosol] → ADP [cytosol] + CMP [cytosol] + H+ [cytosol]. (No2), encoded by UCK2.
- 8.6806e-05 prot_Q9NWZ5 [extracellular] + pmet_HMR_4180 [cytosol] → ADP [cytosol] + CMP [cytosol] + H+ [cytosol]. (No3), encoded by UCKL1.
- ATP + H+ + sulfate → pmet_HMR_4185 in the cytosol. (arm), encoded by PAPSS1 or PAPSS2.
- pmet_HMR_4185 [cytosol] + 6.3131e-05 prot_O43252 [extracellular] → adenylyl sulfate [cytosol] + PPi [cytosol]. (No1), encoded by PAPSS1.
- adenylyl sulfate + ATP → pmet_HMR_4186 in the cytosol. (arm), encoded by PAPSS1 or PAPSS2.
- 6.3131e-05 prot_O43252 [extracellular] + pmet_HMR_4186 [cytosol] → ADP [cytosol] + PAPS [cytosol]. (No1), encoded by PAPSS1.
- 6.3131e-05 prot_O95340 [extracellular] + pmet_HMR_4186 [cytosol] → ADP [cytosol] + PAPS [cytosol]. (No2), encoded by PAPSS2.
- pmet_HMR_4185 [cytosol] + 6.3131e-05 prot_O95340 [extracellular] → adenylyl sulfate [cytosol] + PPi [cytosol]. (No2), encoded by PAPSS2.
- H2O + IDP → pmet_HMR_4342 in the extracellular. (arm), encoded by ENTPD2 or ENTPD1 or ENTPD3 or CANT1 or ENTPD5 or ENTPD8 or ENTPD4 or ENTPD6.
- 0.017361 prot_Q9Y5L3 + pmet_HMR_4342 → H+ + IMP + Pi in the extracellular. (No1), encoded by ENTPD2.
- 3.4766e-06 prot_P49961 + pmet_HMR_4342 → H+ + IMP + Pi in the extracellular. (No2), encoded by ENTPD1.
- 3.4766e-06 prot_O75355 + pmet_HMR_4342 → H+ + IMP + Pi in the extracellular. (No3), encoded by ENTPD3.
- 1.1671e-06 prot_Q8WVQ1 + pmet_HMR_4342 → H+ + IMP + Pi in the extracellular. (No4), encoded by CANT1.
- 7.2527e-08 prot_O75356 + pmet_HMR_4342 → H+ + IMP + Pi in the extracellular. (No5), encoded by ENTPD5.
- 3.4766e-06 prot_Q5MY95 + pmet_HMR_4342 → H+ + IMP + Pi in the extracellular. (No6), encoded by ENTPD8.
- 1.1671e-06 prot_Q9Y227 + pmet_HMR_4342 → H+ + IMP + Pi in the extracellular. (No7), encoded by ENTPD4.
- 1.1671e-06 prot_O75354 + pmet_HMR_4342 → H+ + IMP + Pi in the extracellular. (No8), encoded by ENTPD6.
- ATP [mitochondria] + thymidine [mitochondria] + 9.8503e-07 prot_O00142 [extracellular] → ADP [mitochondria] + dTMP [mitochondria] + H+ [mitochondria]. (No1), encoded by TK2.
- ATP [mitochondria] + deoxyguanosine [mitochondria] + 9.2593e-05 prot_Q16854 [extracellular] → ADP [mitochondria] + dGMP [mitochondria] + H+ [mitochondria]. (No1), encoded by DGUOK.
- dATP + dGMP → dADP + dGDP in the mitochondria. (reversible), no gene assigned.
- dADP + dGDP → dATP + dGMP in the mitochondria. HMR_8481, no gene assigned.
- ATP [cytosol] + deoxyadenosine [cytosol] + 1.5432e-06 prot_P00813 [extracellular] → ADP [cytosol] + dAMP [cytosol] + H+ [cytosol]. (No1), encoded by ADA.
- dAMP [cytosol] + dATP [cytosol] + 3.1584e-07 prot_Q9Y6K8 [extracellular] → 2 dADP [cytosol]. (reversible) (No1), encoded by AK5.
- 2 dADP [cytosol] + 3.1584e-07 prot_Q9Y6K8 [extracellular] → dAMP [cytosol] + dATP [cytosol]. (No1), encoded by AK5.
- 0.3 dATP + 0.2 dCTP + 0.2 dGTP + 0.3 dTTP → pmet_HMR_7160 in the cytosol. (arm), encoded by (POLE4 and POLE3) or (POLD1 and POLD3 and POLD2 and POLD4) or (POLA2 and POLA1) or (POLA2 and POLD1 and POLD3 and POLE2 and POLA1 and POLD2 and POLE4 and POLE3 and POLD4 and POLE) or REV3L or POLQ or POLB or POLI or RFC5 or TENT4A or POLK or POLM or POLN or MYBBP1A or POLG or POLL or POLH or POLG2.
- pmet_HMR_7160 [cytosol] + 0.0067751 prot_Q9NR33 [extracellular] + 0.0067751 prot_Q9NRF9 [extracellular] → DNA [cytosol] + PPi [cytosol]. (No1), encoded by POLE4 and POLE3.
- DNA + H2O → pmet_HMR_7163 in the cytosol. (arm), encoded by (RAD1 and RAD9A) or ENSG00000164053 or TREX2 or TREX1.
- pmet_HMR_7163 [cytosol] + 0.0010643 prot_O60671 [extracellular] + 0.0010643 prot_Q99638 [extracellular] → 0.3 dAMP [cytosol] + 0.2 dCMP [cytosol] + 0.2 dGMP [cytosol] + 0.3 dTMP [cytosol]. (No1), encoded by RAD1 and RAD9A.
- dCMP [cytosol] + H2O [cytosol] + 2.8935e-07 prot_P32321 [extracellular] → dUMP [cytosol] + NH3 [cytosol]. (No1), encoded by DCTD.
- ATP [cytosol] + dUMP [cytosol] + 5.787e-05 prot_P23919 [extracellular] → ADP [cytosol] + dUDP [cytosol]. (reversible) (No1), encoded by DTYMK.
- dUDP [cytosol] + H2O [cytosol] + 4.2735e-06 prot_P33316 [extracellular] → dUMP [cytosol] + H+ [cytosol] + Pi [cytosol]. (No1), encoded by DUT.
- ADP [cytosol] + dUDP [cytosol] + 5.787e-05 prot_P23919 [extracellular] → ATP [cytosol] + dUMP [cytosol]. (No1), encoded by DTYMK.
- dCMP [cytosol] + dGTP [cytosol] + 3.8052e-06 prot_P30085 [extracellular] → dCDP [cytosol] + dGDP [cytosol]. (reversible) (No1), encoded by CMPK1.
- dCDP [cytosol] + H2O [cytosol] + 2.9869e-05 prot_Q9H773 [extracellular] → dCMP [cytosol] + H+ [cytosol] + Pi [cytosol]. (No1), encoded by DCTPP1.
- dCMP [cytosol] + dCTP [cytosol] + 3.8052e-06 prot_P30085 [extracellular] → 2 dCDP [cytosol]. (reversible) (No1), encoded by CMPK1.
- dCDP [cytosol] + UDP [cytosol] + 1.4775e-06 prot_P30085 [extracellular] → dCTP [cytosol] + UMP [cytosol]. (No1), encoded by CMPK1.
- dCTP [cytosol] + UMP [cytosol] + 1.4775e-06 prot_P30085 [extracellular] → dCDP [cytosol] + UDP [cytosol]. (reversible) (No1), encoded by CMPK1.
- dCDP [cytosol] + dGDP [cytosol] + 1.4775e-06 prot_P30085 [extracellular] → dCMP [cytosol] + dGTP [cytosol]. (No1), encoded by CMPK1.
- dATP [cytosol] + dCMP [cytosol] + 3.8052e-06 prot_P30085 [extracellular] → dADP [cytosol] + dCDP [cytosol]. (reversible) (No1), encoded by CMPK1.
- dADP [cytosol] + UDP [cytosol] + 1.4775e-06 prot_P30085 [extracellular] → dATP [cytosol] + UMP [cytosol]. (No1), encoded by CMPK1.
- dATP [cytosol] + UMP [cytosol] + 1.4775e-06 prot_P30085 [extracellular] → dADP [cytosol] + UDP [cytosol]. (reversible) (No1), encoded by CMPK1.
- dADP [cytosol] + dCDP [cytosol] + 1.4775e-06 prot_P30085 [extracellular] → dATP [cytosol] + dCMP [cytosol]. (No1), encoded by CMPK1.
- CMP [cytosol] + dATP [cytosol] + 2.1368e-06 prot_P30085 [extracellular] → CDP [cytosol] + dADP [cytosol]. (reversible) (No1), encoded by CMPK1.
- CDP [cytosol] + GDP [cytosol] + 7.3099e-06 prot_P30085 [extracellular] → CMP [cytosol] + GTP [cytosol]. (No1), encoded by CMPK1.
- ADP [cytosol] + CDP [cytosol] + 1.4775e-06 prot_P30085 [extracellular] → ATP [cytosol] + CMP [cytosol]. (No1), encoded by CMPK1.
- 0.18 ADP [cytosol] + 0.3 CDP [cytosol] + 0.34 GDP [cytosol] + 0.18 UDP [cytosol] + 3.7037e-06 prot_Q8TCS8 [extracellular] → Pi [cytosol] + RNA [cytosol]. (No1), encoded by PNPT1.
- H2O + RNA → pmet_HMR_7164 in the cytosol. (arm), encoded by (RAD1 and RAD9A) or ENSG00000164053 or TREX2 or TREX1.
- 0.0010643 prot_O60671 [extracellular] + 0.0010643 prot_Q99638 [extracellular] + pmet_HMR_7164 [cytosol] → 0.18 AMP [cytosol] + 0.3 CMP [cytosol] + 0.34 GMP [cytosol] + 0.18 UMP [cytosol]. (No1), encoded by RAD1 and RAD9A.
- CTP [cytosol] + UMP [cytosol] + 1.4775e-06 prot_P30085 [extracellular] → CDP [cytosol] + UDP [cytosol]. (reversible) (No1), encoded by CMPK1.
- CDP [cytosol] + UDP [cytosol] + 1.4775e-06 prot_P30085 [extracellular] → CTP [cytosol] + UMP [cytosol]. (No1), encoded by CMPK1.
- 0.18 ATP + 0.3 CTP + 0.34 GTP + 0.18 UTP → pmet_HMR_7161 in the cytosol. (arm), encoded by (POLR1A and POLR1B and POLR1E and POLR2H and POLR2L) or (POLR2J and POLR2B and POLR2E and POLR2F and POLR2C and POLR2I and POLR2D and POLR2K and POLR2H and POLR2G and POLR2L and ENSG00000181222) or POLR3B or RIPOR1 or POLR3E or POLR1H or TUT7 or PAPOLA or POLRMT or MTPAP or POLR3G or PAPOLG or POLR3GL or POLR3F or TUT4 or POLR3A or TUT1 or POLR3K or TENT2 or POLR3D or POLR1C or REG3A or NQO1 or POLR3C or ENSG00000186184 or ENSG00000206502 or PAPOLB or ENSG00000224859 or ENSG00000233795 or ENSG00000235176 or ENSG00000235443 or ENSG00000236808 or ENSG00000236949 or ENSG00000284282 or ENSG00000284832.
- pmet_HMR_7161 [cytosol] + 9.2764e-07 prot_O95602 [extracellular] + 9.2764e-07 prot_P52434 [extracellular] + 9.2764e-07 prot_P62875 [extracellular] + 9.2764e-07 prot_Q9GZS1 [extracellular] + 9.2764e-07 prot_Q9H9Y6 [extracellular] → PPi [cytosol] + RNA [cytosol]. (No1), encoded by POLR1A and POLR1B and POLR1E and POLR2H and POLR2L.
- pmet_HMR_7161 [cytosol] + 9.2764e-07 prot_P52434 [extracellular] + 9.2764e-07 prot_P62875 [extracellular] + 9.2764e-07 prot_O15514 [extracellular] + 9.2764e-07 prot_P19387 [extracellular] + 9.2764e-07 prot_P19388 [extracellular] + 9.2764e-07 prot_P24928 [extracellular] + 9.2764e-07 prot_P30876 [extracellular] + 9.2764e-07 prot_P36954 [extracellular] + 9.2764e-07 prot_P52435 [extracellular] + 9.2764e-07 prot_P53803 [extracellular] + 9.2764e-07 prot_P61218 [extracellular] + 9.2764e-07 prot_P62487 [extracellular] → PPi [cytosol] + RNA [cytosol]. (No2), encoded by POLR2J and POLR2B and POLR2E and POLR2F and POLR2C and POLR2I and POLR2D and POLR2K and POLR2H and POLR2G and POLR2L and ENSG00000181222.
- pmet_HMR_7161 [cytosol] + 9.2764e-07 prot_Q9NW08 [extracellular] → PPi [cytosol] + RNA [cytosol]. (No3), encoded by POLR3B.
- pmet_HMR_7161 [cytosol] + 9.2764e-07 prot_Q6ZS17 [extracellular] → PPi [cytosol] + RNA [cytosol]. (No4), encoded by RIPOR1.
- pmet_HMR_7161 [cytosol] + 9.2764e-07 prot_Q9NVU0 [extracellular] → PPi [cytosol] + RNA [cytosol]. (No5), encoded by POLR3E.
- pmet_HMR_7161 [cytosol] + 9.2764e-07 prot_Q9P1U0 [extracellular] → PPi [cytosol] + RNA [cytosol]. (No6), encoded by POLR1H.
- pmet_HMR_7161 [cytosol] + 0.091174 prot_Q5VYS8 [extracellular] → PPi [cytosol] + RNA [cytosol]. (No7), encoded by TUT7.
- pmet_HMR_7161 [cytosol] + 0.00051546 prot_P51003 [extracellular] → PPi [cytosol] + RNA [cytosol]. (No8), encoded by PAPOLA.
- pmet_HMR_7161 [cytosol] + 9.2764e-07 prot_O00411 [extracellular] → PPi [cytosol] + RNA [cytosol]. (No9), encoded by POLRMT.
- pmet_HMR_7161 [cytosol] + 0.00051546 prot_Q9NVV4 [extracellular] → PPi [cytosol] + RNA [cytosol]. (No10), encoded by MTPAP.
- pmet_HMR_7161 [cytosol] + 9.2764e-07 prot_O15318 [extracellular] → PPi [cytosol] + RNA [cytosol]. (No11), encoded by POLR3G.
- pmet_HMR_7161 [cytosol] + 0.00051546 prot_Q9BWT3 [extracellular] → PPi [cytosol] + RNA [cytosol]. (No12), encoded by PAPOLG.
- pmet_HMR_7161 [cytosol] + 9.2764e-07 prot_Q9BT43 [extracellular] → PPi [cytosol] + RNA [cytosol]. (No13), encoded by POLR3GL.
- pmet_HMR_7161 [cytosol] + 9.2764e-07 prot_Q9H1D9 [extracellular] → PPi [cytosol] + RNA [cytosol]. (No14), encoded by POLR3F.
- pmet_HMR_7161 [cytosol] + 0.091174 prot_Q5TAX3 [extracellular] → PPi [cytosol] + RNA [cytosol]. (No15), encoded by TUT4.
- pmet_HMR_7161 [cytosol] + 9.2764e-07 prot_O14802 [extracellular] → PPi [cytosol] + RNA [cytosol]. (No16), encoded by POLR3A.
- pmet_HMR_7161 [cytosol] + 0.00051546 prot_Q9H6E5 [extracellular] → PPi [cytosol] + RNA [cytosol]. (No17), encoded by TUT1.
- pmet_HMR_7161 [cytosol] + 9.2764e-07 prot_Q9Y2Y1 [extracellular] → PPi [cytosol] + RNA [cytosol]. (No18), encoded by POLR3K.
- pmet_HMR_7161 [cytosol] + 0.00051546 prot_Q6PIY7 [extracellular] → PPi [cytosol] + RNA [cytosol]. (No19), encoded by TENT2.
- pmet_HMR_7161 [cytosol] + 9.2764e-07 prot_P05423 [extracellular] → PPi [cytosol] + RNA [cytosol]. (No20), encoded by POLR3D.
- pmet_HMR_7161 [cytosol] + 9.2764e-07 prot_O15160 [extracellular] → PPi [cytosol] + RNA [cytosol]. (No21), encoded by POLR1C.
- pmet_HMR_7161 [cytosol] + 9.2764e-07 prot_Q06141 [extracellular] → PPi [cytosol] + RNA [cytosol]. (No22), encoded by REG3A.
- pmet_HMR_7161 [cytosol] + 4.6296e-07 prot_P15559 [extracellular] → PPi [cytosol] + RNA [cytosol]. (No23), encoded by NQO1.
- pmet_HMR_7161 [cytosol] + 9.2764e-07 prot_Q9BUI4 [extracellular] → PPi [cytosol] + RNA [cytosol]. (No24), encoded by POLR3C.
- pmet_HMR_7161 [cytosol] + 0.00051546 prot_Q9NRJ5 [extracellular] → PPi [cytosol] + RNA [cytosol]. (No25), no gene assigned.
- CTP [cytosol] + dCMP [cytosol] + 3.8052e-06 prot_P30085 [extracellular] → CDP [cytosol] + dCDP [cytosol]. (reversible) (No1), encoded by CMPK1.
- CDP [cytosol] + dGDP [cytosol] + 1.4775e-06 prot_P30085 [extracellular] → CMP [cytosol] + dGTP [cytosol]. (No1), encoded by CMPK1.
- dGTP [cytosol] + UMP [cytosol] + 1.4775e-06 prot_P30085 [extracellular] → dGDP [cytosol] + UDP [cytosol]. (reversible) (No1), encoded by CMPK1.
- dGDP [cytosol] + UDP [cytosol] + 1.4775e-06 prot_P30085 [extracellular] → dGTP [cytosol] + UMP [cytosol]. (No1), encoded by CMPK1.
- CMP [cytosol] + dGTP [cytosol] + 2.1368e-06 prot_P30085 [extracellular] → CDP [cytosol] + dGDP [cytosol]. (reversible) (No1), encoded by CMPK1.
- CDP [cytosol] + dCDP [cytosol] + 1.4775e-06 prot_P30085 [extracellular] → CTP [cytosol] + dCMP [cytosol]. (No1), encoded by CMPK1.
- CMP [cytosol] + CTP [cytosol] + 2.1368e-06 prot_P30085 [extracellular] → 2 CDP [cytosol]. (reversible) (No1), encoded by CMPK1.
- 2 CDP [cytosol] + 1.4775e-06 prot_P30085 [extracellular] → CMP [cytosol] + CTP [cytosol]. (No1), encoded by CMPK1.
- CDP [cytosol] + UDP [cytosol] + 1.4775e-06 prot_P30085 [extracellular] → CMP [cytosol] + UTP [cytosol]. (No1), encoded by CMPK1.
- UMP [cytosol] + UTP [cytosol] + 1.4775e-06 prot_P30085 [extracellular] → 2 UDP [cytosol]. (reversible) (No1), encoded by CMPK1.
- dCMP [cytosol] + UTP [cytosol] + 3.8052e-06 prot_P30085 [extracellular] → dCDP [cytosol] + UDP [cytosol]. (reversible) (No1), encoded by CMPK1.
- 2 dCDP [cytosol] + 1.4775e-06 prot_P30085 [extracellular] → dCMP [cytosol] + dCTP [cytosol]. (No1), encoded by CMPK1.
- dCMP [cytosol] + GTP [cytosol] + 5.623e-06 prot_Q9Y6K8 [extracellular] → dCDP [cytosol] + GDP [cytosol]. (reversible) (No1), encoded by AK5.
- dCDP [cytosol] + UDP [cytosol] + 1.4775e-06 prot_P30085 [extracellular] → dCMP [cytosol] + UTP [cytosol]. (No1), encoded by CMPK1.
- CMP [cytosol] + UTP [cytosol] + 2.1368e-06 prot_P30085 [extracellular] → CDP [cytosol] + UDP [cytosol]. (reversible) (No1), encoded by CMPK1.
- CDP [cytosol] + dADP [cytosol] + 1.4775e-06 prot_P30085 [extracellular] → CMP [cytosol] + dATP [cytosol]. (No1), encoded by CMPK1.
- CDP [cytosol] + dCDP [cytosol] + 1.4775e-06 prot_P30085 [extracellular] → CMP [cytosol] + dCTP [cytosol]. (No1), encoded by CMPK1.
- CMP [cytosol] + dCTP [cytosol] + 2.1368e-06 prot_P30085 [extracellular] → CDP [cytosol] + dCDP [cytosol]. (reversible) (No1), encoded by CMPK1.
- dCDP [cytosol] + GDP [cytosol] + 7.3099e-06 prot_Q9Y6K8 [extracellular] → dCMP [cytosol] + GTP [cytosol]. (No1), encoded by AK5.
- GTP [cytosol] + UMP [cytosol] + 1.4775e-06 prot_P30085 [extracellular] → GDP [cytosol] + UDP [cytosol]. (reversible) (No1), encoded by CMPK1.
- 0.0010643 prot_Q8WXE1 [extracellular] + pmet_HMR_7164 [cytosol] → 0.18 AMP [cytosol] + 0.3 CMP [cytosol] + 0.34 GMP [cytosol] + 0.18 UMP [cytosol]. (No2), encoded by ENSG00000164053.
- 0.0010643 prot_Q9BQ50 [extracellular] + pmet_HMR_7164 [cytosol] → 0.18 AMP [cytosol] + 0.3 CMP [cytosol] + 0.34 GMP [cytosol] + 0.18 UMP [cytosol]. (No3), encoded by TREX2.
- 0.0010643 prot_Q9NSU2 [extracellular] + pmet_HMR_7164 [cytosol] → 0.18 AMP [cytosol] + 0.3 CMP [cytosol] + 0.34 GMP [cytosol] + 0.18 UMP [cytosol]. (No4), encoded by TREX1.
- pmet_HMR_7163 [cytosol] + 0.0010643 prot_Q8WXE1 [extracellular] → 0.3 dAMP [cytosol] + 0.2 dCMP [cytosol] + 0.2 dGMP [cytosol] + 0.3 dTMP [cytosol]. (No2), encoded by ENSG00000164053.
- pmet_HMR_7163 [cytosol] + 0.0010643 prot_Q9BQ50 [extracellular] → 0.3 dAMP [cytosol] + 0.2 dCMP [cytosol] + 0.2 dGMP [cytosol] + 0.3 dTMP [cytosol]. (No3), encoded by TREX2.
- pmet_HMR_7163 [cytosol] + 0.0010643 prot_Q9NSU2 [extracellular] → 0.3 dAMP [cytosol] + 0.2 dCMP [cytosol] + 0.2 dGMP [cytosol] + 0.3 dTMP [cytosol]. (No4), encoded by TREX1.
- pmet_HMR_7160 [cytosol] + 0.0067751 prot_P28340 [extracellular] + 0.0067751 prot_P49005 [extracellular] + 0.0067751 prot_Q15054 [extracellular] + 0.0067751 prot_Q9HCU8 [extracellular] → DNA [cytosol] + PPi [cytosol]. (No2), encoded by POLD1 and POLD3 and POLD2 and POLD4.
- pmet_HMR_7160 [cytosol] + 0.0067751 prot_P09884 [extracellular] + 0.0067751 prot_Q14181 [extracellular] → DNA [cytosol] + PPi [cytosol]. (No3), encoded by POLA2 and POLA1.
- pmet_HMR_7160 [cytosol] + 0.0067751 prot_Q9NR33 [extracellular] + 0.0067751 prot_Q9NRF9 [extracellular] + 0.0067751 prot_P28340 [extracellular] + 0.0067751 prot_P49005 [extracellular] + 0.0067751 prot_Q15054 [extracellular] + 0.0067751 prot_Q9HCU8 [extracellular] + 0.0067751 prot_P09884 [extracellular] + 0.0067751 prot_Q14181 [extracellular] + 0.0067751 prot_P56282 [extracellular] + 0.0067751 prot_Q07864 [extracellular] → DNA [cytosol] + PPi [cytosol]. (No4), encoded by POLA2 and POLD1 and POLD3 and POLE2 and POLA1 and POLD2 and POLE4 and POLE3 and POLD4 and POLE.
- pmet_HMR_7160 [cytosol] + 0.0067751 prot_O60673 [extracellular] → DNA [cytosol] + PPi [cytosol]. (No5), encoded by REV3L.
- pmet_HMR_7160 [cytosol] + 0.0067751 prot_O75417 [extracellular] → DNA [cytosol] + PPi [cytosol]. (No6), encoded by POLQ.
- pmet_HMR_7160 [cytosol] + 0.0067751 prot_P06746 [extracellular] → DNA [cytosol] + PPi [cytosol]. (No7), encoded by POLB.
- pmet_HMR_7160 [cytosol] + 0.0067751 prot_Q9UNA4 [extracellular] → DNA [cytosol] + PPi [cytosol]. (No8), encoded by POLI.
- pmet_HMR_7160 [cytosol] + 0.0067751 prot_P40937 [extracellular] → DNA [cytosol] + PPi [cytosol]. (No9), encoded by RFC5.
- pmet_HMR_7160 [cytosol] + 0.0015432 prot_Q5XG87 [extracellular] → DNA [cytosol] + PPi [cytosol]. (No10), encoded by TENT4A.
- pmet_HMR_7160 [cytosol] + 0.0067751 prot_Q9UBT6 [extracellular] → DNA [cytosol] + PPi [cytosol]. (No11), encoded by POLK.
- pmet_HMR_7160 [cytosol] + 0.0067751 prot_Q9NP87 [extracellular] → DNA [cytosol] + PPi [cytosol]. (No12), encoded by POLM.
- pmet_HMR_7160 [cytosol] + 0.0067751 prot_Q7Z5Q5 [extracellular] → DNA [cytosol] + PPi [cytosol]. (No13), encoded by POLN.
- pmet_HMR_7160 [cytosol] + 0.0067751 prot_Q9BQG0 [extracellular] → DNA [cytosol] + PPi [cytosol]. (No14), encoded by MYBBP1A.
- pmet_HMR_7160 [cytosol] + 0.0067751 prot_P54098 [extracellular] → DNA [cytosol] + PPi [cytosol]. (No15), encoded by POLG.
- pmet_HMR_7160 [cytosol] + 0.0067751 prot_Q9UGP5 [extracellular] → DNA [cytosol] + PPi [cytosol]. (No16), encoded by POLL.
- pmet_HMR_7160 [cytosol] + 0.0067751 prot_Q9Y253 [extracellular] → DNA [cytosol] + PPi [cytosol]. (No17), encoded by POLH.
- pmet_HMR_7160 [cytosol] + 0.0067751 prot_Q9UHN1 [extracellular] → DNA [cytosol] + PPi [cytosol]. (No18), encoded by POLG2.
- 10-formyl-THF [cytosol] + GAR [cytosol] + 3.7037e-05 prot_P22102 [extracellular] → H+ [cytosol] + N-formyl-GAR [cytosol] + THF [cytosol]. (No1), encoded by GART.
- AMP + H2O → pmet_HMR_7713 in the lysosome. (arm), encoded by NT5C2 or NT5C1A or NT5C3A or NT5C or NT5E or NT5C3B or NT5C1B or NT5M or NT5C1B-RDH14.
- 9.6117e-07 prot_P49902 [extracellular] + pmet_HMR_7713 [lysosome] → adenosine [lysosome] + Pi [lysosome]. (No1), encoded by NT5C2.
- 9.6117e-07 prot_Q9BXI3 [extracellular] + pmet_HMR_7713 [lysosome] → adenosine [lysosome] + Pi [lysosome]. (No2), encoded by NT5C1A.
- 9.6117e-07 prot_Q9H0P0 [extracellular] + pmet_HMR_7713 [lysosome] → adenosine [lysosome] + Pi [lysosome]. (No3), encoded by NT5C3A.
- 5.5556e-06 prot_Q8TCD5 [extracellular] + pmet_HMR_7713 [lysosome] → adenosine [lysosome] + Pi [lysosome]. (No4), encoded by NT5C.
- 9.6117e-07 prot_P21589 [extracellular] + pmet_HMR_7713 [lysosome] → adenosine [lysosome] + Pi [lysosome]. (No5), encoded by NT5E.
- 9.6117e-07 prot_Q969T7 [extracellular] + pmet_HMR_7713 [lysosome] → adenosine [lysosome] + Pi [lysosome]. (No6), encoded by NT5C3B.
- 9.6117e-07 prot_Q96P26 [extracellular] + pmet_HMR_7713 [lysosome] → adenosine [lysosome] + Pi [lysosome]. (No7), encoded by NT5C1B.
- 5.5556e-06 prot_Q9NPB1 [extracellular] + pmet_HMR_7713 [lysosome] → adenosine [lysosome] + Pi [lysosome]. (No8), encoded by NT5M.
- H2O + UMP → pmet_HMR_7716 in the lysosome. (arm), encoded by NT5C2 or NT5C1A or NT5C3A or NT5C or NT5E or NT5C3B or NT5C1B or NT5M or NT5C1B-RDH14.
- 9.6117e-07 prot_P49902 [extracellular] + pmet_HMR_7716 [lysosome] → Pi [lysosome] + uridine [lysosome]. (No1), encoded by NT5C2.
- 9.6117e-07 prot_Q9BXI3 [extracellular] + pmet_HMR_7716 [lysosome] → Pi [lysosome] + uridine [lysosome]. (No2), encoded by NT5C1A.
- 9.6117e-07 prot_Q9H0P0 [extracellular] + pmet_HMR_7716 [lysosome] → Pi [lysosome] + uridine [lysosome]. (No3), encoded by NT5C3A.
- 2.8607e-07 prot_Q8TCD5 [extracellular] + pmet_HMR_7716 [lysosome] → Pi [lysosome] + uridine [lysosome]. (No4), encoded by NT5C.
- 9.6117e-07 prot_P21589 [extracellular] + pmet_HMR_7716 [lysosome] → Pi [lysosome] + uridine [lysosome]. (No5), encoded by NT5E.
- 9.6117e-07 prot_Q969T7 [extracellular] + pmet_HMR_7716 [lysosome] → Pi [lysosome] + uridine [lysosome]. (No6), encoded by NT5C3B.
- 9.6117e-07 prot_Q96P26 [extracellular] + pmet_HMR_7716 [lysosome] → Pi [lysosome] + uridine [lysosome]. (No7), encoded by NT5C1B.
- 2.8607e-07 prot_Q9NPB1 [extracellular] + pmet_HMR_7716 [lysosome] → Pi [lysosome] + uridine [lysosome]. (No8), encoded by NT5M.
- CMP + H2O → pmet_HMR_7721 in the lysosome. (arm), encoded by NT5C2 or NT5C1A or NT5C3A or NT5C or NT5E or NT5C3B or NT5C1B or NT5M or NT5C1B-RDH14.
- 9.6117e-07 prot_P49902 [extracellular] + pmet_HMR_7721 [lysosome] → cytidine [lysosome] + Pi [lysosome]. (No1), encoded by NT5C2.
- 9.6117e-07 prot_Q9BXI3 [extracellular] + pmet_HMR_7721 [lysosome] → cytidine [lysosome] + Pi [lysosome]. (No2), encoded by NT5C1A.
- 9.6117e-07 prot_Q9H0P0 [extracellular] + pmet_HMR_7721 [lysosome] → cytidine [lysosome] + Pi [lysosome]. (No3), encoded by NT5C3A.
- 2.8607e-07 prot_Q8TCD5 [extracellular] + pmet_HMR_7721 [lysosome] → cytidine [lysosome] + Pi [lysosome]. (No4), encoded by NT5C.
- 9.6117e-07 prot_P21589 [extracellular] + pmet_HMR_7721 [lysosome] → cytidine [lysosome] + Pi [lysosome]. (No5), encoded by NT5E.
- 9.6117e-07 prot_Q969T7 [extracellular] + pmet_HMR_7721 [lysosome] → cytidine [lysosome] + Pi [lysosome]. (No6), encoded by NT5C3B.
- 9.6117e-07 prot_Q96P26 [extracellular] + pmet_HMR_7721 [lysosome] → cytidine [lysosome] + Pi [lysosome]. (No7), encoded by NT5C1B.
- 2.8607e-07 prot_Q9NPB1 [extracellular] + pmet_HMR_7721 [lysosome] → cytidine [lysosome] + Pi [lysosome]. (No8), encoded by NT5M.
- dTMP + H2O → pmet_HMR_7725 in the lysosome. (arm), encoded by NT5C2 or NT5C1A or NT5C3A or NT5C or NT5E or NT5C3B or NT5C1B or NT5M or NT5C1B-RDH14.
- 9.6117e-07 prot_P49902 [extracellular] + pmet_HMR_7725 [lysosome] → Pi [lysosome] + thymidine [lysosome]. (No1), encoded by NT5C2.
- 9.6117e-07 prot_Q9BXI3 [extracellular] + pmet_HMR_7725 [lysosome] → Pi [lysosome] + thymidine [lysosome]. (No2), encoded by NT5C1A.
- 9.6117e-07 prot_Q9H0P0 [extracellular] + pmet_HMR_7725 [lysosome] → Pi [lysosome] + thymidine [lysosome]. (No3), encoded by NT5C3A.
- 4.5687e-05 prot_Q8TCD5 [extracellular] + pmet_HMR_7725 [lysosome] → Pi [lysosome] + thymidine [lysosome]. (No4), encoded by NT5C.
- 9.6117e-07 prot_P21589 [extracellular] + pmet_HMR_7725 [lysosome] → Pi [lysosome] + thymidine [lysosome]. (No5), encoded by NT5E.
- 9.6117e-07 prot_Q969T7 [extracellular] + pmet_HMR_7725 [lysosome] → Pi [lysosome] + thymidine [lysosome]. (No6), encoded by NT5C3B.